One subsystem of I2M19 (sirno/niche_expansion_data), a genome-scale metabolic model of an organism or community that the file does not name: 29 reactions and 12 genes.
The model file names no subsystems; reactions are grouped by the subsystem or pathway that their identifiers have in BiGG, VMH, KEGG or MetaCyc, so a group may be only a fragment of its pathway.

- Acetaldehyde [extracellular space] <=> Acetaldehyde [cytosol]. Acetaldehyde reversible transport, spontaneous (no gene).
- L-Alanine [extracellular space] + Sodium [extracellular space] => L-Alanine [cytosol] + Sodium [cytosol]. Alanine-Sodium symporter, encoded by SEED_fig_6666666_304706_peg_955.
- L-Arginine [extracellular space] + H+ [extracellular space] => L-Arginine [cytosol] + H+ [cytosol]. L arganine reversible transport via proton symport, encoded by SEED_fig_6666666_304706_peg_1120.
- Benzoate [extracellular space] <=> Benzoate [cytosol]. Benzoate transport (diffusion), spontaneous (no gene).
- Choline [extracellular space] + H+ [extracellular space] <=> Choline [cytosol] + H+ [cytosol]. Choline transport via proton symport, no gene assigned.
- CO2 [extracellular space] <=> CO2 [cytosol]. CO2 transporter via diffusion, spontaneous (no gene).
- Carbon monoxide [cytosol] <=> Carbon monoxide [extracellular space]. CO transporter via diffusion, no gene assigned.
- Gamma-butyrobetaine [cytosol] + L-Carnitine [extracellular space] => L-Carnitine [cytosol] + Gamma-butyrobetaine [extracellular space]. Carnitine/butyrobetaine antiporter, no gene assigned.
- Deoxyadenosine [extracellular space] + H+ [extracellular space] => Deoxyadenosine [cytosol] + H+ [cytosol]. Deoxyadenosine transport in via proton symport, encoded by SEED_fig_6666666_304706_peg_2387.
- Deoxycytidine [extracellular space] + H+ [extracellular space] => Deoxycytidine [cytosol] + H+ [cytosol]. Deoxycytidine transport in via proton symport, encoded by SEED_fig_6666666_304706_peg_2387.
- Deoxyuridine [extracellular space] + H+ [extracellular space] => Deoxyuridine [cytosol] + H+ [cytosol]. Deoxyuridine transport in via proton symport, encoded by SEED_fig_6666666_304706_peg_2387.
- Ethanolamine [extracellular space] <=> Ethanolamine [cytosol]. Ethanolamine transport via diffusion  extracellular, no gene assigned.
- L-Fucose [extracellular space] + H+ [extracellular space] <=> L-Fucose [cytosol] + H+ [cytosol]. L-fucose transport via proton symport, encoded by SEED_fig_6666666_304706_peg_3000.
- D-Glucose [extracellular space] + H+ [extracellular space] => D-Glucose [cytosol] + H+ [cytosol]. D-glucose transport in via proton symport, encoded by SEED_fig_6666666_304706_peg_654.
- Glycolate [extracellular space] + H+ [extracellular space] <=> Glycolate [cytosol] + H+ [cytosol]. Glycolate transport via proton symport, reversible, no gene assigned.
- H2O [extracellular space] <=> H2O [cytosol]. H2O transport via diffusion, encoded by SEED_fig_6666666_304706_peg_1073 (can also be spontaneous).
- Hydrogen sulfide [extracellular space] <=> Hydrogen sulfide [cytosol]. H2St, spontaneous (no gene).
- H+ [extracellular space] + Potassium [extracellular space] => H+ [cytosol] + Potassium [cytosol]. Potassium reversible transport  via proton symport, encoded by SEED_fig_6666666_304706_peg_1486.
- H+ [extracellular space] + Lactose [extracellular space] <=> H+ [cytosol] + Lactose [cytosol]. Lactose transport via proton symport, no gene assigned.
- Sodium [cytosol] + H+ [extracellular space] => H+ [cytosol] + Sodium [extracellular space]. Sodium proton antiporter  HNA is 11, encoded by SEED_fig_6666666_304706_peg_2612 or SEED_fig_6666666_304706_peg_350.
- Ammonium [extracellular space] <=> Ammonium [cytosol]. Ammonia reversible transport, encoded by SEED_fig_6666666_304706_peg_2143 (can also be spontaneous).
- Nitric oxide [extracellular space] <=> Nitric oxide [cytosol]. NO transport (diffusion), no gene assigned.
- O2 [extracellular space] <=> O2 [cytosol]. O2 transport  diffusion, spontaneous (no gene).
- H+ [extracellular space] + Phosphate [extracellular space] <=> H+ [cytosol] + Phosphate [cytosol]. Phosphate reversible transport via symport, encoded by SEED_fig_6666666_304706_peg_547.
- Sodium [extracellular space] + L-Proline [extracellular space] => Sodium [cytosol] + L-Proline [cytosol]. Na+/Proline-L symporter, encoded by SEED_fig_6666666_304706_peg_922.
- Pyridoxine [extracellular space] <=> Pyridoxine [cytosol]. Pyridoxine transport via diffusion, no gene assigned.
- Spermidine [cytosol] + H+ [extracellular space] => H+ [cytosol] + Spermidine [extracellular space]. Spermidine transport out via proton antiport, no gene assigned.
- Urea [extracellular space] <=> Urea [cytosol]. Urea transport via facilitate diffusion, no gene assigned.
- H+ [extracellular space] + Uridine [extracellular space] => H+ [cytosol] + Uridine [cytosol]. Uridine transport in via proton symport, encoded by SEED_fig_6666666_304706_peg_2387.

Subsystem: Transport, extracellular